Inositol phosphate metabolism in Enterococcus faecalis ATCC 6055
Subsystem of AGORA2 Enterococcus faecalis ATCC 6055, a genome-scale metabolic model of Enterococcus faecalis ATCC 6055, version 2.01. It holds 5 reactions and 5 genes.

1. ATP:1D-Myo-Inositol-1, 3, 4, 6-Tetrakisphosphate 5-Phosphotransferase, EC 2.7.1.140
   ATP + myo-inositol 1,3,4,6-tetrakisphosphate(8-) → ADP + H+ + myo-inositol 1,3,4,5,6-pentakisphosphate(10-)  (cytosol)
   Genes: WOU_RS12720 or WP_016616899.1 or WOU_RS07050

2. Myo-Inositol 1-Phosphatase, EC 3.1.3.25
   H2O + 1D-myo-inositol 1-phosphate(2-) → myo-inositol + phosphate  (cytosol)
   Genes: WOU_RS14850

3. Myo-Inositol 3-Phosphatase, EC 3.1.3.25
   H2O + 1D-myo-inositol 3-phosphate(2-) → myo-inositol + phosphate  (cytosol)
   Genes: WOU_RS14850

4. Myo-Inositol 4-Phosphatase, EC 3.1.3.25
   H2O + 1D-myo-inositol 4-phosphate(2-) → myo-inositol + phosphate  (cytosol)
   Genes: WOU_RS14850

5. ATP:1-phosphatidyl-1D-myo-inositol-4-phosphate 5-phosphotransferase
   ATP + 1-phosphatidyl-1D-myo-inositol 4-phosphate(3-) ⇌ ADP + H+ + phosphatidylinositol 4,5-bisphosphate  (cytosol)
   Genes: WP_010828794.1